Exchange and demand reactions in Helicobacter pylori
Subsystem of 210.8698 (emmamglass/Bacterial_Pathogens_GENRE_Database), a genome-scale metabolic model of Helicobacter pylori. It holds 47 reactions.

Boundary reactions, extracellular, both ways: carboxymycobactin-T--R8-carbon--final-carbon-is-carboxyl-group; Tetrathionate; K+; Mg; 3MOP; TPP; L-Histidine; Squalene 2,3-oxide; Ca2+; 3-Methyl-2-oxobutanoate; Glycerophosphoglycerol; fe3; Na+; Manganese(IV) oxide; Dethiobiotin; Cl-; Co3+; H+; methymenaquinol 7; Phosphate; D-mannose-6-phosphate; Nitrite; L-Alanine; L-Arginine; L-Asparagine; L-Aspartate; L-Cysteine; L-Glutamine; L-Glutamate; Glycine; L-Isoleucine; L-Leucine; L-Lysine; L-Methionine; L-Phenylalanine; L-Proline; L-Serine; L-Threonine; L-Tryptophan; L-Tyrosine; L-Valine; D-Glucose; Co2+; Mn2+; Fe2+; O2.

Boundary reactions, cytosol, leaves the system: Biomass.